A KEGG organism pathway
Organism: Burkholderia cepacia ATCC 25416 (Prokaryotes > Bacteria > Betaproteobacteria > Burkholderia)
Derived from the reference map by orthology, which does not show that the pathway is active here.

Reaction sequence 1:
(1) 5-Phospho-alpha-D-ribose 1-diphosphate <=> 1-(5-Phospho-D-ribosyl)-ATP. 1-(5-Phospho-D-ribosyl)-ATP + Diphosphate <=> ATP + 5-Phospho-alpha-D-ribose 1-diphosphate (R01071, EC 2.4.2.17). Catalysed by ATP phosphoribosyltransferase: hisG (APZ15_05735); ATP phosphoribosyltransferase regulatory subunit: hisZ (APZ15_13965).
(2) 1-(5-Phospho-D-ribosyl)-ATP => Phosphoribosyl-AMP. 1-(5-Phospho-D-ribosyl)-ATP + H2O <=> Phosphoribosyl-AMP + Diphosphate (R04035, EC 3.6.1.31). Catalysed by phosphoribosyl-ATP pyrophosphohydrolase: APZ15_05780.
(3) Phosphoribosyl-AMP => 5-(5-Phospho-D-ribosylaminoformimino)-1-(5-phosphoribosyl)-imidazole-4-carboxamide. Phosphoribosyl-AMP + H2O <=> 5-(5-Phospho-D-ribosylaminoformimino)-1-(5-phosphoribosyl)-imidazole-4-carboxamide (R04037, EC 3.5.4.19). Catalysed by phosphoribosyl-AMP cyclohydrolase: APZ15_05775.
(4) 5-(5-Phospho-D-ribosylaminoformimino)-1-(5-phosphoribosyl)-imidazole-4-carboxamide <=> N-(5'-Phospho-D-1'-ribulosylformimino)-5-amino-1-(5''-phospho-D-ribosyl)-4-imidazolecarboxamide (R04640, EC 5.3.1.16). Catalysed by phosphoribosylformimino-5-aminoimidazole carboxamide ribotide isomerase: APZ15_05765.
(5) N-(5'-Phospho-D-1'-ribulosylformimino)-5-amino-1-(5''-phospho-D-ribosyl)-4-imidazolecarboxamide => D-erythro-1-(Imidazol-4-yl)glycerol 3-phosphate. N-(5'-Phospho-D-1'-ribulosylformimino)-5-amino-1-(5''-phospho-D-ribosyl)-4-imidazolecarboxamide + L-Glutamine <=> D-erythro-1-(Imidazol-4-yl)glycerol 3-phosphate + 1-(5'-Phosphoribosyl)-5-amino-4-imidazolecarboxamide + L-Glutamate (R04558, EC 4.3.2.10). Catalysed by imidazole glycerol-phosphate synthase subunit HisF: APZ15_05770; imidazole glycerol-phosphate synthase subunit HisH: hisH (APZ15_05760).
(6) D-erythro-1-(Imidazol-4-yl)glycerol 3-phosphate => 3-(Imidazol-4-yl)-2-oxopropyl phosphate. D-erythro-1-(Imidazol-4-yl)glycerol 3-phosphate <=> 3-(Imidazol-4-yl)-2-oxopropyl phosphate + H2O (R03457, EC 4.2.1.19). Catalysed by imidazoleglycerol-phosphate dehydratase: APZ15_05750.
(7) 3-(Imidazol-4-yl)-2-oxopropyl phosphate <=> L-Histidinol phosphate. L-Histidinol phosphate + 2-Oxoglutarate <=> 3-(Imidazol-4-yl)-2-oxopropyl phosphate + L-Glutamate (R03243, EC 2.6.1.9). Catalysed by histidinol-phosphate aminotransferase: APZ15_01895, APZ15_05745, APZ15_34245.
(8) L-Histidinol phosphate => L-Histidinol. L-Histidinol phosphate + H2O <=> L-Histidinol + Orthophosphate (R03013, EC 3.1.3.15). Catalysed by histidinol-phosphatase: APZ15_07380, APZ15_26685.
(9) L-Histidinol => L-Histidinal. L-Histidinol + NAD+ <=> L-Histidinal + NADH + H+ (R03012, EC 1.1.1.23). Catalysed by histidinol dehydrogenase: APZ15_05740.
(10) L-Histidinal => L-Histidine. L-Histidinal + H2O + NAD+ <=> L-Histidine + NADH + H+ (R01163, EC 1.1.1.23). Catalysed by histidinol dehydrogenase: APZ15_05740.

Reaction sequence 2:
(1) L-Histidine => Urocanate. L-Histidine <=> Urocanate + Ammonia (R01168, EC 4.3.1.3). Catalysed by histidine ammonia-lyase: APZ15_16105, APZ15_35830.
(2) Urocanate => 4-Imidazolone-5-propanoate. 4-Imidazolone-5-propanoate <=> Urocanate + H2O (R02914, EC 4.2.1.49). Catalysed by urocanate hydratase: APZ15_16095.
(3) 4-Imidazolone-5-propanoate => N-Formimino-L-glutamate. 4-Imidazolone-5-propanoate + H2O <=> N-Formimino-L-glutamate (R02288, EC 3.5.2.7). Catalysed by imidazolonepropionase: APZ15_16085.
(4) N-Formimino-L-glutamate => N-Formyl-L-glutamate. N-Formimino-L-glutamate + H2O <=> N-Formyl-L-glutamate + Ammonia (R02286, EC 3.5.3.13). Catalysed by formimidoylglutamate deiminase: APZ15_16080.
(5) N-Formyl-L-glutamate => L-Glutamate. N-Formyl-L-glutamate + H2O <=> Formate + L-Glutamate (R00525, EC 3.5.1.68). Catalysed by N-formylglutamate deformylase: APZ15_16075.

Further reactions:
  L-Glutamate + L-Cysteine => gamma-L-Glutamyl-L-cysteine. ATP + L-Glutamate + L-Cysteine <=> ADP + Orthophosphate + gamma-L-Glutamyl-L-cysteine (R00894, EC 6.3.2.2). Catalysed by glutamate---cysteine ligase: APZ15_02200, APZ15_03755, APZ15_13280, APZ15_22025.
  L-Histidine => Hercynine. L-Histidine + 3 S-Adenosyl-L-methionine + H+ <=> Hercynine + 3 S-Adenosyl-L-homocysteine (R01169, EC 2.1.1.44). Catalysed by L-histidine Nalpha-methyltransferase: APZ15_04060.
  Imidazole-4-acetaldehyde => Imidazole-4-acetate. Imidazole-4-acetaldehyde + NAD+ + H2O <=> Imidazole-4-acetate + NADH + H+ (R04065, EC 1.2.1.3). Catalysed by aldehyde dehydrogenase (NAD+): APZ15_13655, APZ15_17385, APZ15_23675, APZ15_27040, APZ15_33755, APZ15_34880, APZ15_38300.
  N-Methylhistamine => Methylimidazole acetaldehyde. N-Methylhistamine + H2O + Oxygen <=> Methylimidazole acetaldehyde + Ammonia + Hydrogen peroxide (R04674, EC 1.4.3.4). Catalysed by monoamine oxidase: APZ15_24970, APZ15_25025.

The pathway described above: Histidine metabolism - Burkholderia cepacia ATCC 25416
KEGG pathway bcep00340
Class: Metabolism > Amino acid metabolism

Modules complete in this genome:
  Histidine biosynthesis, PRPP => histidine (M00026)
  Histidine degradation, histidine => N-formiminoglutamate => glutamate (M00045)
